Phospholipid Biosynthesis CL(18:1(9Z)/18:1(9Z)/14:0/16:1(9Z)) (SMP0001681, PW001666)

Organism: Escherichia coli
Category: Metabolite Pathway / Metabolic

Description
Phospholipids are membrane components in E. coli. The major phospholipids of E. coli are phosphatidylethanolamine, phosphatidylglycerol, and cardiolipin. All phospholipids contain sn-glycerol-3-phosphate esterified with fatty acids at the sn-1 and sn-2 positions. The reaction starts from a glycerone phosphate (dihydroxyacetone phosphate) produced in glycolysis. The glycerone phosphate is transformed into an sn-glycerol 3-phosphate (glycerol 3 phosphate) by NADPH-driven glycerol-3-phosphate dehydrogenase. sn-Glycerol 3-phosphate is transformed to a 1-acyl-sn-glycerol 3-phosphate (lysophosphatidic acid). This can be achieved by an sn-glycerol-3-phosphate acyltransferase that interacts either with a long-chain acyl-CoA or with an acyl-[acp]. The 1-acyl-sn-glycerol 3-phosphate is transformed into a 1,2-diacyl-sn-glycerol 3-phosphate (phosphatidic acid) through a 1-acylglycerol-3-phosphate O-acyltransferase. This compound is then converted into a CPD-diacylglycerol through a CTP phosphatidate cytididyltransferase. CPD-diacylglycerol can be transformed either into an L-1-phosphatidylserine or an L-1-phosphatidylglycerol-phosphate through a phosphatidylserine synthase or a phosphatidylglycerophosphate synthase, respectively. The L-1-phosphatidylserine transforms into L-1-phosphatidylethanolamine through a phosphatidylserine decarboxylase. On the other hand, L-1-phosphatidylglycerol-phosphate gets transformed into an L-1-phosphatidyl-glycerol through a phosphatidylglycerophosphatase. These 2 products combine to produce a cardiolipin and an ethanolamine. The L-1 phosphatidyl-glycerol can also interact with cardiolipin synthase resulting in a glycerol and a cardiolipin.

Steps
1. Dihydroxyacetone phosphate + Hydrogen Ion + NADPH => NADP + Glycerol 3-phosphate; enzyme: glycerol-3-phosphate dehydrogenase (aerobic) (gpsA); EC 1.1.1.94
2. Acyl carrier protein (acpP) + Glycerol 3-phosphate => Acyl carrier protein (acpP) + LPA(18:1(9Z)/0:0); enzyme: Glycerol-3-phosphate acyltransferase (plsB)
3. LPA(18:1(9Z)/0:0) + Stearoyl-CoA => Coenzyme A + DG(19:1(9Z)/18:1(9Z)/0:0); enzyme: 1-acyl-sn-glycerol-3-phosphate acyltransferase (plsC)
4. Cytidine triphosphate + Hydrogen Ion + DG(19:1(9Z)/18:1(9Z)/0:0) => CDP-DG(19:1(9Z)/18:1(9Z)) + Pyrophosphate; enzyme: Phosphatidate cytidylyltransferase (cdsA)
5. CDP-DG(19:1(9Z)/18:1(9Z)) + Glycerol 3-phosphate => Cytidine monophosphate + Hydrogen Ion + PGP(18:1(9Z)/18:1(9Z)); enzyme: CDP-diacylglycerol--glycerol-3-phosphate 3-phosphatidyltransferase (pgsA)
6. Water + PGP(18:1(9Z)/18:1(9Z)) => PG(18:1(9Z)/18:1(9Z)) + Phosphate; enzyme: phosphatidylglycerophosphatase (pgpB, pgpA)
7. CDP-DG(19:1(9Z)/18:1(9Z)) + L-Serine => Cytidine monophosphate + Hydrogen Ion + PS(19:iso/18:1(9Z)); enzyme: CDP-diacylglycerol--serine O-phosphatidyltransferase (pssA)
8. Acyl carrier protein (acpP) + LPA(18:1(9Z)/0:0) => Acyl carrier protein (acpP) + DG(19:1(9Z)/18:1(9Z)/0:0); enzyme: 1-acyl-sn-glycerol-3-phosphate acyltransferase (plsC)
9. Octadecenoyl-CoA (N-C18:1CoA) + Glycerol 3-phosphate => Coenzyme A + LPA(18:1(9Z)/0:0); enzyme: Glycerol-3-phosphate acyltransferase (plsB)
10. Hydrogen ion + PS(14:0/16:1(9Z)) => PE(14:0/16:1(9Z)) + Carbon dioxide; enzyme: Phosphatidylserine decarboxylase proenzyme (psd)
11. PE(14:0/16:1(9Z)) + PG(18:1(9Z)/18:1(9Z)) => Ethanolamine + CL(18:1(9Z)/18:1(9Z)/14:0/16:1(9Z)); enzyme: cardiolipin synthase c (clsC)

Linked pathways
glycolysis and pyruvate dehydrogenase (SMP00807)

Proteins
1-acyl-sn-glycerol-3-phosphate acyltransferase (plsC, P26647); Glycerol-3-phosphate dehydrogenase [NAD(P)+] (gpsA, P0A6S7); Phosphatidylglycerophosphatase A (pgpA, P18200); CDP-diacylglycerol--serine O-phosphatidyltransferase (pssA, P23830); Acyl carrier protein (acpP, P0A6A8); Glycerol-3-phosphate acyltransferase (plsB, P0A7A7); CDP-diacylglycerol--glycerol-3-phosphate 3-phosphatidyltransferase (pgsA, P0ABF8); cardiolipin synthase c (clsC, P75919); Phosphatidate cytidylyltransferase (cdsA, P0ABG1); Phosphatidylserine decarboxylase proenzyme (psd, P0A8K1); Phosphatidylglycerophosphatase B (pgpB, P0A924)

Metabolites
CDP-DG(19:1(9Z)/18:1(9Z)); CL(18:1(9Z)/18:1(9Z)/14:0/16:1(9Z)); Carbon dioxide; Coenzyme A; Cytidine monophosphate; Cytidine triphosphate; DG(19:1(9Z)/18:1(9Z)/0:0); Dihydroxyacetone phosphate; Ethanolamine; Glycerol 3-phosphate; Hydrogen Ion; Hydrogen ion; L-Serine; LPA(18:1(9Z)/0:0); NADP; NADPH; Octadecenoyl-CoA (N-C18:1CoA); PE(14:0/16:1(9Z)); PG(18:1(9Z)/18:1(9Z)); PGP(18:1(9Z)/18:1(9Z)); PS(14:0/16:1(9Z)); PS(19:iso/18:1(9Z)); Phosphate; Pyrophosphate; Stearoyl-CoA; Water

References
PMID 26443744, PMID 8041620, PMID 9278503, PMID 16738553, PMID 10074094, PMID 6251087, PMID 6997313, PMID 1557036, PMID 2995358, PMID 2002065, PMID 9205837, PMID 3042771, PMID 7610040, PMID 3003065, PMID 8195097, PMID 9097040, PMID 2846511, PMID 8940025